AGORA2 Carnobacterium maltaricum LMA28: Arginine and proline metabolism
Organism: Carnobacterium maltaricum LMA28
13 reactions and 15 genes.
Reactions are grouped by the subsystem they have in other AGORA2 strains.

1. 5-deoxyadenosine nuclosidase (5DOAN)
   5-Deoxyadenosine + H2O → 5-deoxyribose + Adenine  (cytoplasm)

2. acetylornithine transaminase (ACOTA), EC 2.6.1.11
   N(2)-acetyl-L-ornithine + 2-Oxoglutarate ⇌ 2-acetamido-5-oxopentanoate + L-glutamate  (cytoplasm)
   Genes: BN424_RS07260

3. glutamate 5-kinase (GLU5K), EC 2.7.2.11
   ATP + L-glutamate → ADP + L-Glutamate 5-phosphate  (cytoplasm)
   Genes: BN424_RS14080

4. Glutamate-5-semialdehyde dehydrogenase, reversible (G5SDr), EC 1.2.1.41
   L-Glutamate 5-phosphate + H+ + NADPH ⇌ L-Glutamate 5-semialdehyde + NADP+ + phosphate  (cytoplasm)
   Genes: BN424_RS14085

5. ornithine transacetylase (ORNTAC), EC 2.3.1.35
   N(2)-acetyl-L-ornithine + L-glutamate ⇌ N-acetyl-L-glutamate(2-) + Ornithine  (cytoplasm)
   Genes: BN424_RS07250

6. acetylglutamate kinase (ACGK), EC 2.7.2.8
   N-acetyl-L-glutamate(2-) + ATP → N-acetyl-L-gamma-glutamyl phosphate(3-) + ADP  (cytoplasm)
   Genes: BN424_RS07255

7. Arginine deiminase (ARGDA), EC 3.5.3.6
   L-arginine + H2O → L-citrulline + Ammonium  (cytoplasm)
   Genes: BN424_RS01285

8. Carbamate kinase (CBMKr), EC 2.7.2.2
   ATP + CO2 + Ammonium ⇌ ADP + Carbamoyl phosphate + 2 H+  (cytoplasm)
   Genes: BN424_RS01300 or BN424_RS08065

9. L-Erythro-4-Hydroxyglutamate:2-Oxoglutarate Aminotransferase (EHGLAT), EC 2.6.1.1
   2-Oxoglutarate + erythro-4-hydroxy-L-glutamate(1-) → 4-hydroxy-2-oxoglutarate(2-) + L-glutamate  (cytoplasm)
   Genes: BN424_RS07285 or BN424_RS01425 or BN424_RS09335

10. 2-dehydro-3-deoxy-phosphogluconate aldolase (DDPGA), EC 4.1.2.14
   4-hydroxy-2-oxoglutarate(2-) ⇌ glyoxylate + Pyruvate  (cytoplasm)
   Genes: BN424_RS14120 and unknown gene

11. methylthioadenosine nucleosidase (MTAN), EC 3.2.2.16
   5-Methylthioadenosine + H2O → 5-Methylthio-D-ribose + Adenine  (cytoplasm)
   Genes: BN424_RS05665 and BN424_RS05665

12. L-ProlineNADP+ 5-oxidoreductase (P5CRyr), EC 1.5.1.2
   NADP+ + L-proline ⇌ 1-Pyrroline-5-carboxylate + 2 H+ + NADPH  (cytoplasm)
   Genes: BN424_RS15725 or BN424_RS06475

13. L-ProlineNAD+ 5-Oxidoreductase (PRO1x), EC 1.5.1.2, 1.5.99.8
   NAD+ + L-proline → 1-Pyrroline-5-carboxylate + 2 H+ + NADH  (cytoplasm)
   Genes: BN424_RS06475 or BN424_RS15725